Pathway: Cornified envelope formation - Bifidobacterium animalis subsp. lactis DSM 10140
KEGG pathway blt04382
Organism: Bifidobacterium animalis subsp. lactis DSM 10140 (Prokaryotes > Bacteria > Actinomycetota > Bifidobacterium)
Projected from a reference pathway through KEGG orthologs, so not all of it need apply to this organism.
Class: Organismal Systems > Development and regeneration

Genes
  Balat_0052: glycoside hydrolase family protein [K01201; EC 3.2.1.45]
  Balat_1418: glucan endo-1,6-beta-glucosidase [K01201; EC 3.2.1.45]
  Balat_0336: aminopeptidase C [K01372; EC 3.4.22.40]
  Balat_0441: aminopeptidase C [K01372; EC 3.4.22.40]
